AGORA2 Salmonella enterica subsp enterica serovar Paratyphi C strain: Glutamate metabolism
Organism: Salmonella enterica subsp enterica serovar Paratyphi C strain
14 reactions and 18 genes.

1. D-Glutamate hydro-lyase (cyclizing)
   D-Glutamate <=> 5-Oxo-D-proline + H2O  (cytosol)
   Genes: SPC_RS13865

2. glutamate racemase, EC 5.1.1.3
   D-Glutamate <=> L-glutamate  (cytosol)
   Genes: 476213.4.4301.peg
   MetaNetX MNXR31606

3. L-Alanine Transaminase, EC 2.6.1.2
   2-Oxoglutarate + L-alanine <=> L-glutamate + Pyruvate  (cytosol)
   Genes: 476213.4.1417.peg
   Rhea 19456; KEGG R00258; MetaNetX MNXR95698

4. ATP:L-glutamate 1-phosphotransferase
   ATP + L-glutamate + H+ <=> ADP + L-Glutamyl 1-phosphate  (cytosol)
   Genes: SPC_RS15585 or WP_000111274.1

5. Glutamine Synthetase, EC 6.3.1.2
   ATP + L-glutamate + Ammonium => ADP + L-glutamine + H+ + phosphate  (cytosol)
   Genes: 476213.4.4171_18.peg
   Rhea 16172; KEGG R00253; MetaNetX MNXR100024

6. glutaminase, EC 1.4.1.13, 1.4.7.1, 3.5.1.2, 3.5.1.38, 4.3.3.6, 6.3.4.2, 6.3.5.2, 6.3.5.4, 6.3.5.5
   L-glutamine + H2O => L-glutamate + Ammonium  (cytosol)
   Genes: 476213.4.2262.peg
   Rhea 15892; KEGG R00256; MetaNetX MNXR100030

7. Glutamate Decarboxylase, EC 4.1.1.15
   L-glutamate + H+ => 4-Aminobutanoate + CO2  (cytosol)
   Genes: WP_001278580.1
   Rhea 17788; KEGG R00261; MetaNetX MNXR95942

8. 4-aminobutyrate transaminase, EC 2.6.1.19
   4-Aminobutanoate + 2-Oxoglutarate => L-glutamate + Succinic semialdehyde  (cytosol)
   Genes: SPC_RS14130

9. glutamate dehydrogenase (NAD), EC 1.4.1.4
   L-glutamate + H2O + NAD+ => 2-Oxoglutarate + H+ + NADH + Ammonium  (cytosol)
   Genes: 476213.4.1986.peg
   MetaNetX MNXR82979

10. glutamate dehydrogenase (NADP), EC 1.4.1.4
   L-glutamate + H2O + NADP+ <=> 2-Oxoglutarate + H+ + NADPH + Ammonium  (cytosol)
   Genes: 476213.4.1986.peg
   MetaNetX MNXR82980

11. L-Glutamate:NADP+ oxidoreductase (transaminating), EC 1.4.1.13
   2 L-glutamate + NADP+ <=> 2-Oxoglutarate + L-glutamine + H+ + NADPH  (cytosol)
   Genes: SPC_RS16890 and (SPC_RS13920 or SPC_RS05835 or SPC_RS16895)
   MetaNetX MNXR31609

12. glutamate synthase (NADH2), EC 1.4.1.13
   2-Oxoglutarate + L-glutamine + H+ + NADH => 2 L-glutamate + NAD+  (cytosol)
   Genes: 476213.4.1231_2.peg or 476213.4.3459_1.peg or 476213.4.3460_2.peg
   MetaNetX MNXR31608

13. 1-pyrroline-5-carboxylate dehydrogenase, EC 1.5.1.12
   1-Pyrroline-5-carboxylate + 2 H2O + NAD+ => L-glutamate + H+ + NADH  (cytosol)
   Genes: SPC_RS13090
   MetaNetX MNXR69619

14. 1-pyrroline-5-carboxylate dehydrogenase, EC 1.5.1.12
   L-Glutamate 5-semialdehyde + H2O + NAD+ => L-glutamate + 2 H+ + NADH  (cytosol)
   Genes: SPC_RS13090
   MetaNetX MNXR32297